Pathway: Metabolic pathways - Bacillus cytotoxicus (part 5 of 7)
KEGG pathway bcy01100
Organism: Bacillus cytotoxicus (Prokaryotes > Bacteria > Bacilli > Bacillus)
Projected from a reference pathway through KEGG orthologs, so not all of it need apply to this organism.

Further reactions
- 7,8-Dihydroneopterin 3'-triphosphate <=> 6-Pyruvoyltetrahydropterin. 7,8-Dihydroneopterin 3'-triphosphate <=> 6-Pyruvoyltetrahydropterin + Triphosphate (R04286, EC 4.2.3.12). Catalysed by 6-pyruvoyltetrahydropterin/6-carboxytetrahydropterin synthase: Bcer98_1065.
- Ammonia <=> L-Glutamine. ATP + L-Glutamate + Ammonia <=> ADP + Orthophosphate + L-Glutamine (R00253, EC 6.3.1.2). Catalysed by glutamine synthetase: Bcer98_2381.
- (2R)-3-Sulfolactate <=> 3-Sulfopyruvate. (2R)-3-Sulfolactate + NAD+ <=> 3-Sulfopyruvate + NADH + H+ (R07136, EC 1.1.1.37). Catalysed by malate dehydrogenase: Bcer98_3276.
- L-Arginine <=> L-Ornithine + Urea. L-Arginine + H2O <=> L-Ornithine + Urea (R00551, EC 3.5.3.1). Catalysed by arginase: Bcer98_0147.
- L-Tyrosine <=> 3-(4-Hydroxyphenyl)pyruvate. L-Tyrosine + 2-Oxoglutarate <=> 3-(4-Hydroxyphenyl)pyruvate + L-Glutamate (R00734, EC 2.6.1.1, 2.6.1.9). Catalysed by aspartate aminotransferase: Bcer98_1268; histidinol-phosphate aminotransferase: Bcer98_1241.
- 3-(4-Hydroxyphenyl)pyruvate <=> Homogentisate. 3-(4-Hydroxyphenyl)pyruvate + Oxygen <=> Homogentisate + CO2 (R02521, EC 1.13.11.27). Catalysed by 4-hydroxyphenylpyruvate dioxygenase: Bcer98_0228.
- Homogentisate <=> 4-Maleylacetoacetate. Homogentisate + Oxygen <=> 4-Maleylacetoacetate (R02519, EC 1.13.11.5). Catalysed by homogentisate 1,2-dioxygenase: Bcer98_0230.
- Propanoyl-CoA <=> Propenoyl-CoA. Electron-transferring flavoprotein + Propanoyl-CoA <=> Reduced electron-transferring flavoprotein + Propenoyl-CoA (R04432, EC 1.3.8.1). Catalysed by butyryl-CoA dehydrogenase: Bcer98_3862.
- 3-Oxopropanoate <=> Acetyl-CoA. 3-Oxopropanoate + CoA + NAD+ <=> Acetyl-CoA + CO2 + NADH + H+ (R00705, EC 1.2.1.18, 1.2.1.27). Catalysed by malonate-semialdehyde dehydrogenase (acetylating) / methylmalonate-semialdehyde dehydrogenase: Bcer98_1729.
- 3-Oxopropanoate <=> Acetyl-CoA. 3-Oxopropanoate + CoA + NADP+ <=> Acetyl-CoA + CO2 + NADPH + H+ (R00706, EC 1.2.1.18). Catalysed by malonate-semialdehyde dehydrogenase (acetylating) / methylmalonate-semialdehyde dehydrogenase: Bcer98_1729.
- O-Phospho-L-homoserine <=> L-Threonine. O-Phospho-L-homoserine + H2O <=> L-Threonine + Orthophosphate (R01466, EC 4.2.3.1). Catalysed by threonine synthase: Bcer98_1497.
- Ascorbate <=> L-Ascorbate 6-phosphate. Protein N(pi)-phospho-L-histidine + Ascorbate <=> Protein histidine + L-Ascorbate 6-phosphate (R07671, EC 2.7.1.194). Catalysed by ascorbate PTS system EIIB component: Bcer98_2010; ascorbate PTS system EIIC component: Bcer98_2009.
- Acetoacetate <=> (R)-3-Hydroxybutanoate. (R)-3-Hydroxybutanoate + NAD+ <=> Acetoacetate + NADH + H+ (R01361, EC 1.1.1.30). Catalysed by 3-hydroxybutyrate dehydrogenase: Bcer98_2729.
- L-Serine <=> Pyruvate. L-Serine <=> Pyruvate + Ammonia (R00220, EC 4.3.1.17, 4.3.1.19). Catalysed by L-serine dehydratase: Bcer98_2834, Bcer98_2835; threonine dehydratase: Bcer98_1447.
- 3-Aminopropanal <=> beta-Alanine. 3-Aminopropanal + NAD+ + H2O <=> beta-Alanine + NADH + H+ (R00904, EC 1.2.1.3). Catalysed by aldehyde dehydrogenase (NAD+): Bcer98_1006, Bcer98_2229.
- 8-Amino-7-(carboxyamino)nonanoate <=> Dethiobiotin. 8-Amino-7-(carboxyamino)nonanoate + ATP <=> Dethiobiotin + ADP + Orthophosphate (R12934, EC 6.3.3.3). Catalysed by dethiobiotin synthetase: Bcer98_2817.
- Decaprenol phosphate + UDP-N-acetyl-D-glucosamine <=> GlcNAc-pyrophosphoryldecaprenol. UDP-N-acetyl-D-glucosamine + Decaprenol phosphate <=> UMP + GlcNAc-pyrophosphoryldecaprenol (R12075, EC 2.7.8.35). Catalysed by UDP-GlcNAc:undecaprenyl-phosphate/decaprenyl-phosphate GlcNAc-1-phosphate transferase: Bcer98_3746.
- S-Adenosyl-L-methionine <=> S-Adenosyl-L-homocysteine. S-Adenosyl-L-methionine + DNA cytosine <=> S-Adenosyl-L-homocysteine + 5-Methylcytosine in DNA (R04858, EC 2.1.1.37). Catalysed by DNA (cytosine-5)-methyltransferase 1: Bcer98_0752.
- 1D-myo-Inositol 3-phosphate <=> myo-Inositol. 1D-myo-Inositol 3-phosphate + H2O <=> myo-Inositol + Orthophosphate (R01187, EC 3.1.3.25). Catalysed by myo-inositol-1(or 4)-monophosphatase: Bcer98_2660.
- N4-Acetylaminobutanal <=> 4-Acetamidobutanoate. N4-Acetylaminobutanal + NAD+ + H2O <=> 4-Acetamidobutanoate + NADH + H+ (R05050, EC 1.2.1.3). Catalysed by aldehyde dehydrogenase (NAD+): Bcer98_1006, Bcer98_2229.
- UDP-alpha-D-galactose <=> UDP-glucose. UDP-glucose <=> UDP-alpha-D-galactose (R00291, EC 5.1.3.2). Catalysed by UDP-glucose 4-epimerase: Bcer98_0430, Bcer98_3965.
- 1-Acyl-sn-glycerol 3-phosphate <=> Phosphatidate. Phosphatidate + CoA <=> 1-Acyl-sn-glycerol 3-phosphate + Acyl-CoA (R02241, EC 2.3.1.51). Catalysed by 1-acyl-sn-glycerol-3-phosphate acyltransferase: Bcer98_0202, Bcer98_1643.
- [Lipoyl-carrier protein E2]-N6-octanoyl-L-lysine <=> Enzyme N6-(dihydrolipoyl)lysine. [Lipoyl-carrier protein E2]-N6-octanoyl-L-lysine + [Fe-S] cluster scaffold protein carrying a [4Fe-4S]2+ cluster + 2 S-Adenosyl-L-methionine + 2 Reduced [2Fe-2S] ferredoxin + 8 H+ <=> Enzyme N6-(dihydrolipoyl)lysine + [Fe-S] cluster scaffold protein + 2 Hydrogen sulfide + 4 Fe2+ + 2 L-Methionine + 2 5'-Deoxyadenosine + 2 Oxidized [2Fe-2S] ferredoxin (R12423, EC 2.8.1.8). Catalysed by lipoyl synthase: Bcer98_3568.
- 2,5-Dioxopentanoate <=> 2-Oxoglutarate. 2,5-Dioxopentanoate + NADP+ + H2O <=> 2-Oxoglutarate + NADPH + H+ (R00264, EC 1.2.1.3). Catalysed by aldehyde dehydrogenase (NAD+): Bcer98_1006, Bcer98_2229.
- Chorismate <=> Prephenate (R01715, EC 5.4.99.5). Catalysed by 3-deoxy-7-phosphoheptulonate synthase / chorismate mutase: Bcer98_2014, Bcer98_3343.
- Prephenate <=> Phenylpyruvate. Prephenate <=> Phenylpyruvate + H2O + CO2 (R01373, EC 4.2.1.51). Catalysed by prephenate dehydratase: Bcer98_3149.
- Phenylpyruvate <=> L-Phenylalanine. L-Phenylalanine + 2-Oxoglutarate <=> Phenylpyruvate + L-Glutamate (R00694, EC 2.6.1.1, 2.6.1.9). Catalysed by aspartate aminotransferase: Bcer98_1268; histidinol-phosphate aminotransferase: Bcer98_1241.
- alpha-D-Glucose 6-phosphate <=> D-Glucose 1-phosphate. D-Glucose 1-phosphate <=> alpha-D-Glucose 6-phosphate (R00959, EC 5.4.2.2). Catalysed by phosphoglucomutase: Bcer98_3530.
- L-Ornithine <=> D-Ornithine (R00672, EC 5.1.1.10). Catalysed by amino-acid racemase: Bcer98_3426.
- L-Arogenate <=> L-Phenylalanine. L-Arogenate <=> L-Phenylalanine + H2O + CO2 (R00691, EC 4.2.1.51). Catalysed by prephenate dehydratase: Bcer98_3149.
- L-Glutamate 5-semialdehyde <=> L-Glutamate. L-Glutamate 5-semialdehyde + NADP+ + H2O <=> L-Glutamate + NADPH + H+ (R13148, EC 1.2.1.88). Catalysed by 1-pyrroline-5-carboxylate dehydrogenase: Bcer98_0289.
- Nitrate <=> Nitrite. Nitrate + Hydroquinone <=> Nitrite + Quinone + H2O (R09497, EC 1.7.5.1). Catalysed by nitrate reductase / nitrite oxidoreductase, alpha subunit: Bcer98_3399; nitrate reductase / nitrite oxidoreductase, beta subunit: Bcer98_3400; nitrate reductase gamma subunit: Bcer98_3402.
- UDP-N-acetyl-alpha-D-glucosamine <=> UDP-N-acetyl-D-mannosamine (R00420, EC 5.1.3.14). Catalysed by UDP-N-acetylglucosamine 2-epimerase (non-hydrolysing): Bcer98_3744.
- Hexadecanoic acid <=> Palmitoyl-CoA. ATP + Hexadecanoic acid + CoA <=> AMP + Palmitoyl-CoA + Diphosphate (R01280, EC 6.2.1.3). Catalysed by long-chain-fatty-acid---CoA ligase: Bcer98_0840, Bcer98_3226.
- Ubiquinone + NADH + H+ => Ubiquinol + NAD+. Ubiquinone + NADH + H+ + 4 H+ <=> Ubiquinol + NAD+ + 4 H+ (R11945, EC 7.1.1.2). Catalysed by NADH-quinone oxidoreductase subunit A: Bcer98_3819; NADH-quinone oxidoreductase subunit B: Bcer98_3818; NADH-quinone oxidoreductase subunit C: Bcer98_3817; NADH-quinone oxidoreductase subunit D: Bcer98_3816; NADH-quinone oxidoreductase subunit H: Bcer98_3815; NADH-quinone oxidoreductase subunit I: Bcer98_3814; NADH-quinone oxidoreductase subunit J: Bcer98_3813; NADH-quinone oxidoreductase subunit K: Bcer98_3812; NADH-quinone oxidoreductase subunit L: Bcer98_3811; NADH-quinone oxidoreductase subunit M: Bcer98_3810; NADH-quinone oxidoreductase subunit N: Bcer98_3809.
- D-Ribose 5-phosphate <=> 5-Phospho-alpha-D-ribose 1-diphosphate. ATP + D-Ribose 5-phosphate <=> AMP + 5-Phospho-alpha-D-ribose 1-diphosphate (R01049, EC 2.7.6.1). Catalysed by ribose-phosphate pyrophosphokinase: Bcer98_0045.
- D-Ribose 5-phosphate + D-Glyceraldehyde 3-phosphate + L-Glutamine <=> Pyridoxal phosphate. D-Ribose 5-phosphate + D-Glyceraldehyde 3-phosphate + L-Glutamine <=> Pyridoxal phosphate + L-Glutamate + 3 H2O + Orthophosphate (R10089, EC 4.3.3.6). Catalysed by pyridoxal 5'-phosphate synthase pdxS subunit: Bcer98_0010; pyridoxal 5'-phosphate synthase pdxT subunit: Bcer98_0011.
- 2-Oxoadipate <=> Glutaryl-CoA. 2-Oxoadipate + CoA + NAD+ <=> Glutaryl-CoA + CO2 + NADH + H+ (R01933, EC 1.2.1.-). Catalysed by dihydrolipoyl dehydrogenase: Bcer98_2671, Bcer98_2857; 2-oxoglutarate dehydrogenase E2 component (dihydrolipoamide succinyltransferase): Bcer98_0960.
- Malonyl-[acyl-carrier protein] + Hexadecanoyl-[acp] <=> 3-Oxostearoyl-[acp]. Hexadecanoyl-[acp] + Malonyl-[acyl-carrier protein] <=> 3-Oxostearoyl-[acp] + Acyl-carrier protein + CO2 (R07762, EC 2.3.1.179). Catalysed by 3-oxoacyl-[acyl-carrier-protein] synthase II: Bcer98_0891.
- 3-Oxostearoyl-[acp] <=> (3R)-3-Hydroxyoctadecanoyl-[acyl-carrier protein]. 3-Oxostearoyl-[acp] + NADPH + H+ <=> (3R)-3-Hydroxyoctadecanoyl-[acyl-carrier protein] + NADP+ (R07763, EC 1.1.1.100). Catalysed by 3-oxoacyl-[acyl-carrier protein] reductase: Bcer98_1545, Bcer98_1826, Bcer98_2437, Bcer98_2503, Bcer98_3300.
- (3R)-3-Hydroxyoctadecanoyl-[acyl-carrier protein] <=> (2E)-Octadecenoyl-[acp]. (3R)-3-Hydroxyoctadecanoyl-[acyl-carrier protein] <=> (2E)-Octadecenoyl-[acp] + H2O (R07764, EC 2.3.1.-, 4.2.1.-). Catalysed by 3-hydroxyacyl-[acyl-carrier-protein] dehydratase: Bcer98_3797.
- (2E)-Octadecenoyl-[acp] <=> Octadecanoyl-[acyl-carrier protein]. (2E)-Octadecenoyl-[acp] + NADH + H+ <=> Octadecanoyl-[acyl-carrier protein] + NAD+ (R07765, EC 1.3.1.9). Catalysed by enoyl-[acyl-carrier protein] reductase I: Bcer98_0920.
- Octanoic acid <=> [Lipoyl-carrier protein E2]-N6-octanoyl-L-lysine. ATP + Octanoic acid + Lipoyl-carrier protein E2 <=> [Lipoyl-carrier protein E2]-N6-octanoyl-L-lysine + AMP + Diphosphate (R12429, EC 6.3.1.20). Catalysed by lipoate---protein ligase: Bcer98_0839.
- Retinol <=> Retinal. Retinol + NAD+ <=> Retinal + NADH + H+ (R02124, EC 1.1.1.1). Catalysed by alcohol dehydrogenase, propanol-preferring: Bcer98_0768.
- CoA <=> Acyl-carrier protein. CoA + Apo-[acyl-carrier protein] <=> Adenosine 3',5'-bisphosphate + Acyl-carrier protein (R01625, EC 2.7.8.7, 2.7.8.-). Catalysed by holo-[acyl-carrier protein] synthase: Bcer98_0236; 4'-phosphopantetheinyl transferase: Bcer98_1491, Bcer98_1761, Bcer98_1832, Bcer98_3191.
- Butanoyl-CoA <=> Acetoacetyl-CoA. Butanoyl-CoA + Acetoacetate <=> Butanoic acid + Acetoacetyl-CoA (R01365, EC 2.8.3.9). Catalysed by acetate CoA/acetoacetate CoA-transferase alpha subunit: Bcer98_1683; acetate CoA/acetoacetate CoA-transferase beta subunit: Bcer98_1684.
- Acetoacetyl-CoA <=> Acetoacetate. Acetoacetyl-CoA + Acetate <=> Acetoacetate + Acetyl-CoA (R01359, EC 2.8.3.8). Catalysed by acetate CoA/acetoacetate CoA-transferase alpha subunit: Bcer98_1683; acetate CoA/acetoacetate CoA-transferase beta subunit: Bcer98_1684.
- Acetoacetyl-CoA <=> (S)-3-Hydroxybutanoyl-CoA. (S)-3-Hydroxybutanoyl-CoA + NADP+ <=> Acetoacetyl-CoA + NADPH + H+ (R01976, EC 1.1.1.157). Catalysed by 3-hydroxybutyryl-CoA dehydrogenase: Bcer98_3864.
- (R)-3-Hydroxybutanoyl-CoA <=> Poly-beta-hydroxybutyrate. n (R)-3-Hydroxybutanoyl-CoA <=> Poly-beta-hydroxybutyrate + n CoA (R04254, EC 2.3.1.304). Catalysed by poly[(R)-3-hydroxyalkanoate] polymerase subunit PhaC: Bcer98_1044.
- 3-Oxopropanoate <=> beta-Alanine. beta-Alanine + 2-Oxoglutarate <=> 3-Oxopropanoate + L-Glutamate (R00908, EC 2.6.1.19, 2.6.1.55). Catalysed by 4-aminobutyrate aminotransferase / (S)-3-amino-2-methylpropionate transaminase / 5-aminovalerate transaminase: Bcer98_0303; taurine---2-oxoglutarate transaminase: Bcer98_1481.
- Propanoyl-CoA <=> Propanoyl phosphate. Propanoyl-CoA + Orthophosphate <=> Propanoyl phosphate + CoA (R00921, EC 2.3.1.8). Catalysed by phosphate acetyltransferase: Bcer98_3908.
- Propanoyl-CoA <=> 2-Methylacetoacetyl-CoA. Propanoyl-CoA + Acetyl-CoA <=> CoA + 2-Methylacetoacetyl-CoA (R00927, EC 2.3.1.16). Catalysed by acetyl-CoA acyltransferase: Bcer98_3596.
- Propanoyl-CoA <=> Enzyme N6-(S-propyldihydrolipoyl)lysine. Propanoyl-CoA + Enzyme N6-(dihydrolipoyl)lysine <=> CoA + Enzyme N6-(S-propyldihydrolipoyl)lysine (R10998, EC 2.3.1.168). Catalysed by 2-oxoisovalerate dehydrogenase E2 component (dihydrolipoyl transacylase): Bcer98_2854.
- Fumarate <=> L-Aspartate. L-Aspartate <=> Fumarate + Ammonia (R00490, EC 4.3.1.1). Catalysed by aspartate ammonia-lyase: Bcer98_0526.
- L-Glutamate <=> L-Glutamine. L-Glutamine + H2O <=> L-Glutamate + Ammonia (R00256, EC 3.5.1.2, 6.3.5.5). Catalysed by glutaminase: Bcer98_0426; carbamoyl-phosphate synthase large subunit: Bcer98_2535; carbamoyl-phosphate synthase small subunit: Bcer98_2536; phosphoribosylformylglycinamidine synthase subunit PurQ / glutaminase: Bcer98_0272.
- 2-Oxoglutaramate <=> 2-Oxoglutarate. 2-Oxoglutaramate + H2O <=> 2-Oxoglutarate + Ammonia (R00269, EC 3.5.1.3). Catalysed by omega-amidase: Bcer98_2733.
- L-Glutamate <=> D-Glutamate (R00260, EC 5.1.1.3). Catalysed by glutamate racemase: Bcer98_3204.
- 2-Oxoglutarate <=> L-Glutamate. 2 L-Glutamate + NADP+ <=> L-Glutamine + 2-Oxoglutarate + NADPH + H+ (R00114, EC 1.4.1.13). Catalysed by glutamate synthase (NADPH) large chain: Bcer98_0452.
- L-Glutamate <=> (S)-1-Pyrroline-5-carboxylate. (S)-1-Pyrroline-5-carboxylate + NAD+ + 2 H2O <=> L-Glutamate + NADH + H+ (R00707, EC 1.2.1.88). Catalysed by 1-pyrroline-5-carboxylate dehydrogenase: Bcer98_0289.
- 2-Oxoglutarate <=> L-Glutamate. L-Glutamate + NAD+ + H2O <=> 2-Oxoglutarate + Ammonia + NADH + H+ (R00243, EC 1.4.1.2). Catalysed by glutamate dehydrogenase: Bcer98_1214.
- Glyoxylate <=> Glycolate. Glycolate + NADP+ <=> Glyoxylate + NADPH + H+ (R00465, EC 1.1.1.79). Catalysed by glyoxylate/hydroxypyruvate/2-ketogluconate reductase: Bcer98_3514.
- (4R)-4-Hydroxy-2-oxoglutarate <=> L-erythro-4-Hydroxyglutamate. L-erythro-4-Hydroxyglutamate + 2-Oxoglutarate <=> (4R)-4-Hydroxy-2-oxoglutarate + L-Glutamate (R05052, EC 2.6.1.1). Catalysed by aspartate aminotransferase: Bcer98_1268.
- L-erythro-4-Hydroxyglutamate <=> L-1-Pyrroline-3-hydroxy-5-carboxylate. L-1-Pyrroline-3-hydroxy-5-carboxylate + NAD+ + 2 H2O <=> L-erythro-4-Hydroxyglutamate + NADH + H+ (R04444, EC 1.2.1.88). Catalysed by 1-pyrroline-5-carboxylate dehydrogenase: Bcer98_0289.
- L-erythro-4-Hydroxyglutamate <=> L-1-Pyrroline-3-hydroxy-5-carboxylate. L-1-Pyrroline-3-hydroxy-5-carboxylate + NADP+ + 2 H2O <=> L-erythro-4-Hydroxyglutamate + NADPH + H+ (R04445, EC 1.2.1.88). Catalysed by 1-pyrroline-5-carboxylate dehydrogenase: Bcer98_0289.
- L-erythro-4-Hydroxyglutamate <=> L-4-Hydroxyglutamate semialdehyde. L-erythro-4-Hydroxyglutamate + NADH + H+ <=> L-4-Hydroxyglutamate semialdehyde + NAD+ + H2O (R05051, EC 1.2.1.88). Catalysed by 1-pyrroline-5-carboxylate dehydrogenase: Bcer98_0289.
- (4R)-4-Hydroxy-2-oxoglutarate <=> L-erythro-4-Hydroxyglutamate. D-Aspartate + (4R)-4-Hydroxy-2-oxoglutarate <=> Oxaloacetate + L-erythro-4-Hydroxyglutamate (R05053, EC 2.6.1.21). Catalysed by D-alanine transaminase: Bcer98_1655, Bcer98_3767.
- Glyoxylate <=> Glycolate. Glycolate + Acceptor <=> Glyoxylate + Reduced acceptor (R00476, EC 1.1.99.14). Catalysed by glycolate dehydrogenase FAD-linked subunit: Bcer98_1018; glycolate dehydrogenase iron-sulfur subunit: Bcer98_1017.
- Pyridoxine <=> Pyridoxine phosphate. ATP + Pyridoxine <=> ADP + Pyridoxine phosphate (R01909, EC 2.7.1.35). Catalysed by pyridoxine kinase: Bcer98_3927.
- Glycine <=> L-2-Amino-3-oxobutanoic acid. Acetyl-CoA + Glycine <=> CoA + L-2-Amino-3-oxobutanoic acid (R00371, EC 2.3.1.29). Catalysed by glycine C-acetyltransferase: Bcer98_0533.
- Ammonia <=> Hydroxylamine. Ammonia + NAD+ + H2O <=> Hydroxylamine + NADH + H+ (R00143, EC 1.7.99.1). Catalysed by hydroxylamine reductase: Bcer98_1676.
- Ammonia <=> Carbamoyl phosphate. ATP + Ammonia + HCO3- <=> ADP + Carbamoyl phosphate + H2O (R00150, EC 2.7.2.2). Catalysed by carbamate kinase: Bcer98_0351.
- L-Aspartate <=> D-Aspartate (R00491, EC 5.1.1.13). Catalysed by aspartate racemase: Bcer98_1877.
- Acetate <=> Acetyl adenylate. ATP + Acetate <=> Diphosphate + Acetyl adenylate (R00316, EC 6.2.1.1). Catalysed by acetyl-CoA synthetase: Bcer98_1808, Bcer98_3317, Bcer98_3335.
- Acetyl adenylate <=> Acetyl-CoA. Acetyl adenylate + CoA <=> AMP + Acetyl-CoA (R00236, EC 6.2.1.1). Catalysed by acetyl-CoA synthetase: Bcer98_1808, Bcer98_3317, Bcer98_3335.
- Acetaldehyde <=> Acetate. Acetaldehyde + NAD+ + H2O <=> Acetate + NADH + H+ (R00710, EC 1.2.1.3). Catalysed by aldehyde dehydrogenase (NAD+): Bcer98_1006, Bcer98_2229.
- Acetaldehyde <=> Phosphonoacetaldehyde. Phosphonoacetaldehyde + H2O <=> Acetaldehyde + Orthophosphate (R00747, EC 3.11.1.1). Catalysed by phosphonoacetaldehyde hydrolase: Bcer98_1051.
- Pyruvate <=> (R)-Lactate. (R)-Lactate + 2 Ferricytochrome c <=> Pyruvate + 2 Ferrocytochrome c + 2 H+ (R00197, EC 1.1.2.4). Catalysed by D-lactate dehydrogenase (cytochrome): Bcer98_2215.
- Pyruvate <=> Acetyl-CoA. Acetyl-CoA + Formate <=> CoA + Pyruvate (R00212, EC 2.3.1.54). Catalysed by formate C-acetyltransferase: Bcer98_0431.
- Pyruvate <=> (S)-Lactate. (S)-Lactate + NAD+ <=> Pyruvate + NADH + H+ (R00703, EC 1.1.1.27). Catalysed by L-lactate dehydrogenase: Bcer98_1484, Bcer98_3505, Bcer98_3591.
- Pyruvate <=> L-Cysteine. L-Cysteine + H2O <=> Hydrogen sulfide + Pyruvate + Ammonia (R00782, EC 4.4.1.1, 4.4.1.13). Catalysed by cysteine-S-conjugate beta-lyase: Bcer98_2986; cysteine-S-conjugate beta-lyase: Bcer98_3517; cystathionine gamma-lyase / homocysteine desulfhydrase: Bcer98_3084.
- L-Cystine <=> Thiocysteine. L-Cystine + H2O <=> Pyruvate + Ammonia + Thiocysteine (R02408, EC 4.4.1.1, 4.4.1.13). Catalysed by cysteine-S-conjugate beta-lyase: Bcer98_2986; cysteine-S-conjugate beta-lyase: Bcer98_3517; cystathionine gamma-lyase / homocysteine desulfhydrase: Bcer98_3084.
- L-Cysteate <=> 3-Sulfopyruvate. L-Cysteate + 2-Oxoglutarate <=> 3-Sulfopyruvate + L-Glutamate (R02433, EC 2.6.1.1). Catalysed by aspartate aminotransferase: Bcer98_1268.
- Pyruvate <=> D-Alanine. D-Alanine + 2-Oxoglutarate <=> Pyruvate + D-Glutamate (R01148, EC 2.6.1.21). Catalysed by D-alanine transaminase: Bcer98_1655, Bcer98_3767.
- D-Alanine <=> D-Alanyl-D-alanine. ATP + 2 D-Alanine <=> ADP + Orthophosphate + D-Alanyl-D-alanine (R01150, EC 6.3.2.4). Catalysed by D-alanine-D-alanine ligase: Bcer98_0232.
- D-Alanine <=> O-D-Alanyl-poly(ribitol phosphate). ATP + D-Alanine + Poly(ribitol phosphate) <=> AMP + Diphosphate + O-D-Alanyl-poly(ribitol phosphate) (R02718, EC 6.1.1.13). Catalysed by D-alanine--poly(phosphoribitol) ligase subunit 1: Bcer98_1092, Bcer98_1744; D-alanine--poly(phosphoribitol) ligase subunit 2: Bcer98_1090.
- Pyruvate <=> D-Alanine. D-Amino acid + Pyruvate <=> 2-Oxo acid + D-Alanine (R01344, EC 2.6.1.21). Catalysed by D-alanine transaminase: Bcer98_1655, Bcer98_3767.
- Pyruvate <=> Mercaptopyruvate. Mercaptopyruvate + Thioredoxin <=> Hydrogen sulfide + Pyruvate + Thioredoxin disulfide (R03105, EC 2.8.1.2). Catalysed by thiosulfate/3-mercaptopyruvate sulfurtransferase: Bcer98_1310.
- L-Cysteine <=> D-Cysteine (R00903, EC 5.1.1.10). Catalysed by amino-acid racemase: Bcer98_3426.
- 3-Sulfinylpyruvate <=> 3-Sulfino-L-alanine. 3-Sulfino-L-alanine + 2-Oxoglutarate <=> 3-Sulfinylpyruvate + L-Glutamate (R02619, EC 2.6.1.1). Catalysed by aspartate aminotransferase: Bcer98_1268.
- L-Cysteine + [Enzyme]-cysteine <=> [Enzyme]-S-sulfanylcysteine. [Enzyme]-cysteine + L-Cysteine <=> [Enzyme]-S-sulfanylcysteine + L-Alanine (R07460, EC 2.8.1.7). Catalysed by cysteine desulfurase: Bcer98_3109, Bcer98_3146, Bcer98_3320.
- Taurine <=> Sulfoacetaldehyde. Taurine + 2-Oxoglutarate <=> Sulfoacetaldehyde + L-Glutamate (R01684, EC 2.6.1.55). Catalysed by taurine---2-oxoglutarate transaminase: Bcer98_1481.
- Taurine <=> Sulfoacetaldehyde. Taurine + Pyruvate <=> Sulfoacetaldehyde + L-Alanine (R05652, EC 2.6.1.77). Catalysed by taurine-pyruvate aminotransferase: Bcer98_1331.
- Mercaptopyruvate <=> L-Cysteine. L-Cysteine + 2-Oxoglutarate <=> Mercaptopyruvate + Glutamate (R00896, EC 2.6.1.1). Catalysed by aspartate aminotransferase: Bcer98_1268.
- Phosphoenolpyruvate <=> Pyruvate. Nucleoside triphosphate + Pyruvate <=> NDP + Phosphoenolpyruvate (R02320, EC 2.7.1.40). Catalysed by pyruvate kinase: Bcer98_3282.
- Oxaloacetate <=> L-Aspartate. L-Aspartate + H2O + Oxygen <=> Oxaloacetate + Ammonia + Hydrogen peroxide (R00357, EC 1.4.3.16). Catalysed by L-aspartate oxidase: Bcer98_3145.
- 2-Oxoglutarate <=> Succinyl-CoA. 2-Oxoglutarate + CoA + NAD+ <=> Succinyl-CoA + CO2 + NADH + H+ (R08549, EC 1.2.1.105). Catalysed by 2-oxoglutarate dehydrogenase E1 component: Bcer98_0961; dihydrolipoyl dehydrogenase: Bcer98_2671, Bcer98_2857; 2-oxoglutarate dehydrogenase E2 component (dihydrolipoamide succinyltransferase): Bcer98_0960.
- D-Glutamate <=> D-Glutamine. D-Glutamine + H2O <=> D-Glutamate + Ammonia (R01579, EC 3.5.1.2). Catalysed by glutaminase: Bcer98_0426; phosphoribosylformylglycinamidine synthase subunit PurQ / glutaminase: Bcer98_0272.
- L-Glutamine <=> D-Glutamine (R00579, EC 5.1.1.10). Catalysed by amino-acid racemase: Bcer98_3426.
- 5'-Methylthioadenosine <=> 5'-S-Methyl-5'-thioinosine. 5'-Methylthioadenosine + H2O <=> 5'-S-Methyl-5'-thioinosine + Ammonia (R09660, EC 3.5.4.31). Catalysed by 5-methylthioadenosine/S-adenosylhomocysteine deaminase: Bcer98_1460.
- 2-Hydroxy-6-oxoocta-2,4,7-trienoate <=> 3-Vinylcatechol. 3-Vinylcatechol + Oxygen <=> 2-Hydroxy-6-oxoocta-2,4,7-trienoate (R05404, EC 1.13.11.2). Catalysed by catechol 2,3-dioxygenase: Bcer98_3078.
- 2-Methylpropanoyl-CoA <=> 2-Methylprop-2-enoyl-CoA. 2-Methylpropanoyl-CoA + Acceptor <=> 2-Methylprop-2-enoyl-CoA + Reduced acceptor (R02661, EC 1.3.8.1). Catalysed by butyryl-CoA dehydrogenase: Bcer98_3862.
- (S)-3-Hydroxyisobutyrate <=> (S)-Methylmalonate semialdehyde. (S)-3-Hydroxyisobutyrate + NAD+ <=> (S)-Methylmalonate semialdehyde + NADH + H+ (R05066, EC 1.1.1.31). Catalysed by 3-hydroxyisobutyrate dehydrogenase: Bcer98_1728.
- (S)-Methylmalonate semialdehyde <=> Propanoyl-CoA. (S)-Methylmalonate semialdehyde + CoA + NAD+ <=> Propanoyl-CoA + CO2 + NADH + H+ (R00935, EC 1.2.1.27). Catalysed by malonate-semialdehyde dehydrogenase (acetylating) / methylmalonate-semialdehyde dehydrogenase: Bcer98_1729.
- (S)-Methylmalonate semialdehyde <=> Methylmalonate. (S)-Methylmalonate semialdehyde + NAD+ + H2O <=> Methylmalonate + NADH + H+ (R03869, EC 1.2.1.3). Catalysed by aldehyde dehydrogenase (NAD+): Bcer98_1006, Bcer98_2229.
- (S)-Methylmalonate semialdehyde <=> L-3-Aminoisobutanoate. L-3-Aminoisobutanoate + 2-Oxoglutarate <=> (S)-Methylmalonate semialdehyde + L-Glutamate (R04188, EC 2.6.1.22). Catalysed by 4-aminobutyrate aminotransferase / (S)-3-amino-2-methylpropionate transaminase / 5-aminovalerate transaminase: Bcer98_0303.
- 2-Methylpropanoyl-CoA <=> [Dihydrolipoyllysine-residue (2-methylpropanoyl)transferase] S-(2-methylpropanoyl)dihydrolipoyllysine. 2-Methylpropanoyl-CoA + Enzyme N6-(dihydrolipoyl)lysine <=> CoA + [Dihydrolipoyllysine-residue (2-methylpropanoyl)transferase] S-(2-methylpropanoyl)dihydrolipoyllysine (R02662, EC 2.3.1.168). Catalysed by 2-oxoisovalerate dehydrogenase E2 component (dihydrolipoyl transacylase): Bcer98_2854.
- Phenylpyruvate <=> 2-Hydroxyphenylacetate. Phenylpyruvate + Oxygen <=> 2-Hydroxyphenylacetate + CO2 (R01372, EC 1.13.11.27). Catalysed by 4-hydroxyphenylpyruvate dioxygenase: Bcer98_0228.
- D-Phenylalanine <=> Phenylpyruvate. D-Phenylalanine + 2-Oxoglutarate <=> Phenylpyruvate + D-Glutamate (R01582, EC 2.6.1.21). Catalysed by D-alanine transaminase: Bcer98_1655, Bcer98_3767.
- L-Phenylalanine <=> L-Tyrosine. Tetrahydrobiopterin + L-Phenylalanine + Oxygen <=> Dihydrobiopterin + L-Tyrosine + H2O (R01795, EC 1.14.16.1). Catalysed by phenylalanine-4-hydroxylase: Bcer98_3076.
- 4-Hydroxyphenylacetate <=> 3,4-Dihydroxyphenylacetate. 4-Hydroxyphenylacetate + Oxygen + NADH + H+ <=> 3,4-Dihydroxyphenylacetate + NAD+ + H2O (R02698, EC 1.14.14.9). Catalysed by 4-hydroxyphenylacetate 3-monooxygenase: Bcer98_0966.
- Itaconate <=> Itaconyl-CoA. ATP + Itaconate + CoA <=> ADP + Orthophosphate + Itaconyl-CoA (R02404, EC 6.2.1.5). Catalysed by succinyl-CoA synthetase alpha subunit: Bcer98_2487; succinyl-CoA synthetase beta subunit: Bcer98_2488.
- Glycerone phosphate <=> Methylglyoxal. Glycerone phosphate <=> Methylglyoxal + Orthophosphate (R01016, EC 4.2.3.3). Catalysed by methylglyoxal synthase: Bcer98_1257.
- GTP <=> Guanosine 3'-diphosphate 5'-triphosphate. ATP + GTP <=> AMP + Guanosine 3'-diphosphate 5'-triphosphate (R00429, EC 2.7.6.5). Catalysed by GTP diphosphokinase / guanosine-3',5'-bis(diphosphate) 3'-diphosphatase: Bcer98_3123; GTP pyrophosphokinase: Bcer98_0914, Bcer98_3068.
- Guanosine 3'-diphosphate 5'-triphosphate <=> Guanosine 3',5'-bis(diphosphate). Guanosine 3'-diphosphate 5'-triphosphate + H2O <=> Guanosine 3',5'-bis(diphosphate) + Orthophosphate (R03409, EC 3.6.1.11, 3.6.1.40). Catalysed by exopolyphosphatase / guanosine-5'-triphosphate,3'-diphosphate pyrophosphatase: Bcer98_2696.
- Guanosine 3',5'-bis(diphosphate) <=> GDP. Guanosine 3',5'-bis(diphosphate) + H2O <=> GDP + Diphosphate (R00336, EC 3.1.7.2). Catalysed by GTP diphosphokinase / guanosine-3',5'-bis(diphosphate) 3'-diphosphatase: Bcer98_3123; guanosine-3',5'-bis(diphosphate) 3'-pyrophosphohydrolase: Bcer98_1783.
- GDP <=> GTP. GTP + Pyruvate <=> GDP + Phosphoenolpyruvate (R00430, EC 2.7.1.40). Catalysed by pyruvate kinase: Bcer98_3282.
- Guanosine <=> Guanine. Guanosine + H2O <=> Guanine + D-Ribose (R01677, EC 3.2.2.1). Catalysed by purine nucleosidase: Bcer98_1846, Bcer98_1982, Bcer98_2226.
- Guanine <=> GMP. GMP + Diphosphate <=> Guanine + 5-Phospho-alpha-D-ribose 1-diphosphate (R01229, EC 2.4.2.22, 2.4.2.8). Catalysed by hypoxanthine phosphoribosyltransferase: Bcer98_0059, Bcer98_3479; xanthine phosphoribosyltransferase: Bcer98_1302.
- Xanthosine <=> Xanthine. Xanthosine + H2O <=> Xanthine + D-Ribose (R02143, EC 3.2.2.1). Catalysed by purine nucleosidase: Bcer98_1846, Bcer98_1982, Bcer98_2226.
- Xanthine <=> Xanthosine 5'-phosphate. Xanthosine 5'-phosphate + Diphosphate <=> Xanthine + 5-Phospho-alpha-D-ribose 1-diphosphate (R02142, EC 2.4.2.22, 2.4.2.8). Catalysed by hypoxanthine phosphoribosyltransferase: Bcer98_0059, Bcer98_3479; xanthine phosphoribosyltransferase: Bcer98_1302.
- Xanthosine 5'-phosphate <=> Xanthosine. Xanthosine 5'-phosphate + H2O <=> Xanthosine + Orthophosphate (R02719, EC 3.1.3.5). Catalysed by 5'-nucleotidase: Bcer98_1162, Bcer98_2799.
- Xanthosine <=> Xanthine. Xanthosine + Orthophosphate <=> Xanthine + alpha-D-Ribose 1-phosphate (R02297, EC 2.4.2.1). Catalysed by purine-nucleoside phosphorylase: Bcer98_2785; purine-nucleoside phosphorylase: Bcer98_1187.
- dGTP <=> dGMP. dGTP + H2O <=> dGMP + Diphosphate (R01855, EC 3.6.1.-). Catalysed by XTP/dITP diphosphohydrolase: Bcer98_3201.
- Deoxyguanosine <=> dGMP. ATP + Deoxyguanosine <=> ADP + dGMP (R01967, EC 2.7.1.113). Catalysed by deoxyguanosine kinase: Bcer98_0015.
- Deoxyguanosine <=> dGMP. dGMP + H2O <=> Deoxyguanosine + Orthophosphate (R01968, EC 3.1.3.5). Catalysed by 5'-nucleotidase: Bcer98_1162, Bcer98_2799.
- Deoxyguanosine <=> Guanine. Deoxyguanosine + Orthophosphate <=> Guanine + 2-Deoxy-D-ribose 1-phosphate (R01969, EC 2.4.2.1). Catalysed by purine-nucleoside phosphorylase: Bcer98_2785; purine-nucleoside phosphorylase: Bcer98_1187.
- GTP <=> dGTP. GTP + Formate <=> dGTP + CO2 + H2O (R11633, EC 1.1.98.6). Catalysed by ribonucleoside-triphosphate reductase (formate): Bcer98_2252.
- Dihydrofolate <=> Folate. Dihydrofolate + NAD+ <=> Folate + NADH + H+ (R02235, EC 1.5.1.3). Catalysed by dihydrofolate reductase: Bcer98_1640.
- Folate <=> Tetrahydrofolate. Tetrahydrofolate + 2 NAD+ <=> Folate + 2 NADH + 2 H+ (R00937, EC 1.5.1.3). Catalysed by dihydrofolate reductase: Bcer98_1640.
- Folinic acid <=> 5,10-Methenyltetrahydrofolate. ATP + Folinic acid + H+ <=> ADP + Orthophosphate + 5,10-Methenyltetrahydrofolate (R02301, EC 6.3.3.2). Catalysed by 5-formyltetrahydrofolate cyclo-ligase: Bcer98_2993.
- Tetrahydrofolate <=> 10-Formyltetrahydrofolate. L-Methionyl-tRNA + 10-Formyltetrahydrofolate <=> Tetrahydrofolate + N-Formylmethionyl-tRNA (R03940, EC 2.1.2.9). Catalysed by methionyl-tRNA formyltransferase: Bcer98_2518.
- Tetrahydrofolate <=> 5,10-Methenyltetrahydrofolate. 5'-Phosphoribosylglycinamide + 5,10-Methenyltetrahydrofolate + H2O <=> 5'-Phosphoribosyl-N-formylglycinamide + Tetrahydrofolate (R04326, EC 2.1.2.2). Catalysed by phosphoribosylglycinamide formyltransferase 1: Bcer98_0276.
- Folate <=> Tetrahydrofolate. Tetrahydrofolate + 2 NADP+ <=> Folate + 2 NADPH + 2 H+ (R00940, EC 1.5.1.3). Catalysed by dihydrofolate reductase: Bcer98_1640.
- Dihydrofolate <=> Folate. Dihydrofolate + NADP+ <=> Folate + NADPH + H+ (R02236, EC 1.5.1.3). Catalysed by dihydrofolate reductase: Bcer98_1640.
- L-Methionine <=> Methanethiol. O-Acetyl-L-homoserine + Methanethiol <=> L-Methionine + Acetate (R00651, EC 2.5.1.49). Catalysed by O-acetylhomoserine (thiol)-lyase: Bcer98_3925.
- Thiosulfate <=> Sulfite. Thiosulfate + Cyanide ion <=> Sulfite + Thiocyanate (R01931, EC 2.8.1.1). Catalysed by thiosulfate/3-mercaptopyruvate sulfurtransferase: Bcer98_1310.
- Adenosine <=> Adenine. Adenosine + H2O <=> Adenine + D-Ribose (R01245, EC 3.2.2.1). Catalysed by purine nucleosidase: Bcer98_1846, Bcer98_1982, Bcer98_2226.
- Adenosine <=> Adenine. Adenosine + Orthophosphate <=> Adenine + alpha-D-Ribose 1-phosphate (R01561, EC 2.4.2.1). Catalysed by purine-nucleoside phosphorylase: Bcer98_2785; purine-nucleoside phosphorylase: Bcer98_1187; purine-nucleoside/S-methyl-5'-thioadenosine phosphorylase / adenosine deaminase: Bcer98_2550.
- AMP <=> Adenine. AMP + Diphosphate <=> Adenine + 5-Phospho-alpha-D-ribose 1-diphosphate (R00190, EC 2.4.2.7). Catalysed by adenine phosphoribosyltransferase: Bcer98_3124.
